One subsystem of Clostridium_bartlettii (ChildrenGutMicrobialGEMs), a genome-scale metabolic model of Intestinibacter bartlettii: 11 reactions.

reaction | equation | compartment | EC | gene rule | PMID
Phosphoenolpyruvate:D-erythrose-4-phosphate | H2O + Phosphoenolpyruvate + D-Erythrose4-phosphate -> H+ + Phosphate + DAHP | cyrosol | 2.5.1.54 | - | -
2-Dehydro-3-deoxy-D-arabino-heptonate 7-phosphate phosphate-lyase | DAHP -> H+ + Phosphate + 5-Dehydroquinate | cyrosol | 4.2.3.4 | - | -
3-Dehydroquinate hydro-lyase | 5-Dehydroquinate -> H2O + 3-Dehydroshikimate | cyrosol | 4.2.1.10 | - | -
Shikimate:NADP+ 5-oxidoreductase | NADP + Shikimate <-> H+ + NADPH + 3-Dehydroshikimate | cyrosol | 1.1.1.25 | - | -
L-Aspartate:2-oxoglutarate aminotransferase | Oxaloacetate + Pretyrosine <-> L-Aspartate + Prephenate | cyrosol | 2.6.1.57 | - | -
Prephenate hydro-lyase (decarboxylating) | H+ + Prephenate <-> CO2 + H2O + Phenylpyruvate | cyrosol | 4.2.1.51 | - | -
Prephenate:NADP+ oxidoreductase(decarboxylating) | NADP + Prephenate -> CO2 + NADPH + p-hydroxyphenylpyruvate | cyrosol | 1.3.1.13 | - | -
Prephenate:NAD+ oxidoreductase(decarboxylating) | NAD + Prephenate -> CO2 + NADH + p-hydroxyphenylpyruvate | cyrosol | 1.3.1.12 | - | -
Chorismate pyruvatemutase | Prephenate -> Chorismate | cyrosol | 5.4.99.5 | unknown gene | -
5-O-(1-Carboxyvinyl)-3-phosphoshikimate phosphate-lyase | 5-O--1-Carboxyvinyl-3-phosphoshikimate -> H+ + Phosphate + Chorismate | cyrosol | 4.2.3.5 | - | -
ATP:shikimate 3-phosphotransferase | ATP + Shikimate <-> ADP + 3-phosphoshikimate | cyrosol | 2.7.1.71 | - | -

Subsystem: Phenylalanine, tyrosine and tryptophan biosynthesis